Path2Models BMID000000142836: Glycine, serine and threonine metabolism
Organism: Clostridium botulinum (strain H04402 065 / Type A5)
21 reactions and 25 genes.
The model assigns no subsystems; reactions are grouped by the KEGG pathway of their KEGG reaction, so a group may be only a fragment of its pathway. Arrows are two-way because the pipeline did not curate directions.

1. 3-Phospho-D-glycerate:NAD+ 2-oxidoreductase (MNXR4184_i), EC 1.1.1.95
   H(+) + NADH(2-) + 3-phospho-hydroxypyruvate <=> 3-phospho-D-glycerate + NAD(+)  (intracellular)
   Genes: H04402_01201
   KEGG R01513

2. 2-Phospho-D-glycerate 2,3-phosphomutase (MNXR4195_i), EC 5.4.2.1, 5.4.2.4
   3-phospho-D-glycerate <=> 2-phospho-D-glycerate  (intracellular)
   Genes: H04402_00218
   KEGG R01518

3. ATP:(R)-glycerate 3-phosphotransferase (MNXR2756_i), EC 2.7.1.31
   H(+) + 3-phospho-D-glycerate + ADP <=> D-glycerate + ATP  (intracellular)
   Genes: H04402_02248
   KEGG R01514

4. L-Homoserine:NAD+ oxidoreductase (MNXR3044_i), EC 1.1.1.3
   H(+) + NADH(2-) + L-aspartate 4-semialdehyde <=> L-homoserine zwitterion + NAD(+)  (intracellular)
   Genes: H04402_01713 or H04402_01883
   KEGG R01773

5. ATP:L-homoserine O-phosphotransferase (MNXR3047_i), EC 2.7.1.39
   H(+) + O-phosphonato-L-homoserine(2-) + ADP <=> ATP + L-homoserine zwitterion  (intracellular)
   Genes: H04402_01711
   KEGG R01771

6. L-homoserine:NADP+ oxidoreductase (MNXR3045_i), EC 1.1.1.3
   H(+) + L-aspartate 4-semialdehyde + NADPH <=> L-homoserine zwitterion + NADP(+)  (intracellular)
   Genes: H04402_01713 or H04402_01883
   KEGG R01775

7. L-Aspartate-4-semialdehyde:NADP+ oxidoreductase (phosphorylating) (MNXR832_i), EC 1.2.1.11
   H(+) + 4-phosphonato-L-aspartic acid(2-) + NADPH <=> L-aspartate 4-semialdehyde + NADP(+) + phosphate  (intracellular)
   Genes: H04402_03234
   KEGG R02291

8. dihydrolipoylprotein:NAD+ oxidoreductase (MNXR2572_i), EC 1.8.1.4
   H(+) + NADH(2-) + lipoylprotein <=> dihydrolipoylprotein + NAD(+)  (intracellular)
   Genes: H04402_00775 or H04402_01706
   KEGG R03815

9. S-aminomethyldihydrolipoylprotein:(6S)-tetrahydrofolate aminomethyltransferase (ammonia-forming) (MNXR55550_i), EC 2.1.2.10
   NH4(+) + dihydrolipoylprotein + (6R)-5,10-methylenetetrahydrofolate <=> (6S)-5,6,7,8-tetrahydrofolate + S(8)-aminomethyldihydrolipoylprotein  (intracellular)
   Genes: H04402_00771 or H04402_02685
   KEGG R04125

10. glycine:lipoylprotein oxidoreductase (decarboxylating and acceptor-aminomethylating) (MNXR55549_i), EC 1.4.4.2
   CO(2) + S(8)-aminomethyldihydrolipoylprotein <=> glycine + lipoylprotein  (intracellular)
   Genes: H04402_00773 or H04402_00774
   KEGG R03425

11. L-Allothreonine acetaldehyde-lyase (MNXR5056_i), EC 4.1.2.48, 4.1.2.49, 4.1.2.5
   glycine + acetaldehyde <=> L-allothreonine zwitterion  (intracellular)
   Genes: H04402_02247
   KEGG R06171

12. 5,10-Methylenetetrahydrofolate:glycine hydroxymethyltransferase (MNXR2619_i), EC 2.1.2.1
   (6R)-5,10-methylenetetrahydrofolate + H2O + glycine <=> L-serine + (6S)-5,6,7,8-tetrahydrofolate  (intracellular)
   Genes: H04402_02685 or H04402_00771
   KEGG R00945

13. L-serine ammonia-lyase (MNXR4812_i), EC 4.2.1.13, 4.3.1.15, 4.3.1.17, 4.3.1.19
   NH4(+) + pyruvate <=> L-serine  (intracellular)
   Genes: H04402_01285 or H04402_01286 or H04402_03606
   KEGG R00220

14. CDP-diacylglycerol:L-serine 3-phosphatidyltransferase (MNXR58187_i), EC 2.7.8.8
   H(+) + CMP + 3-sn-phosphatidyl-L-serine <=> a CDP-diacylglycerol + L-serine  (intracellular)
   Genes: H04402_00187
   KEGG R01800

15. L-Serine:glyoxylate aminotransferase (MNXR5465_i), EC 2.6.1.45
   L-serine + glyoxylate <=> glycine + 3-hydroxypyruvate  (intracellular)
   Genes: H04402_02685
   KEGG R00588

16. L-threonine acetaldehyde-lyase (glycine-forming) (MNXR5055_i), EC 4.1.2.48, 4.1.2.5
   glycine + acetaldehyde <=> L-threonine zwitterion  (intracellular)
   Genes: H04402_02247
   KEGG R00751

17. L-threonine ammonia-lyase (2-oxobutanoate-forming) (MNXR5058_i), EC 4.3.1.19
   NH4(+) + 2-oxobutanoate <=> L-threonine zwitterion  (intracellular)
   Genes: H04402_03606
   KEGG R00996

18. O-phospho-L-homoserine phosphate-lyase (adding water;L-threonine-forming) (MNXR5064_i), EC 4.2.3.1, 4.2.99.2
   O-phosphonato-L-homoserine(2-) + H2O <=> L-threonine zwitterion + phosphate  (intracellular)
   Genes: H04402_01044 or H04402_01710
   KEGG R01466

19. ATP:L-aspartate 4-phosphotransferase (MNXR861_i), EC 2.7.2.4
   ATP + L-aspartate(1-) <=> 4-phosphonato-L-aspartic acid(2-) + ADP  (intracellular)
   Genes: H04402_01712 or H04402_02436 or H04402_03430
   KEGG R00480

20. aminoacetone:oxygen oxidoreductase(deaminating) (MNXR314_i), EC 1.4.3.21, 1.4.3.4
   NH4(+) + hydrogen peroxide + methylglyoxal <=> ammonioacetone + H2O + dioxygen  (intracellular)
   Genes: H04402_01267
   KEGG R02529

21. Trimethylaminoacetate:L-homosysteine S-methyltransferase (MNXR949_i), EC 2.1.1.5
   homocysteine zwitterion + betaine <=> N,N-dimethylglycine zwitterion + L-methionine zwitterion  (intracellular)
   Genes: H04402_01692
   KEGG R02821

Genes: H04402_00218, H04402_02248, H04402_01201, H04402_02247, H04402_01712, H04402_02436, H04402_03430, H04402_02685, H04402_00771, H04402_03606, H04402_01044, H04402_01710, H04402_03234, H04402_01285, H04402_01286, H04402_01711, H04402_00773, H04402_00774, H04402_01713, H04402_01883, H04402_01267, H04402_00775, H04402_01706, H04402_00187, H04402_01692